Starch and sucrose metabolism in Limosilactobacillus mucosae
Subsystem of Lactobacillus mucosae strain KHPX11 (Tjmoutinho/Lactobacillus), a genome-scale metabolic model of Limosilactobacillus mucosae. It holds 10 reactions and 7 genes.
The model file names no subsystems; reactions are grouped by the subsystem or pathway that their identifiers have in BiGG, VMH, KEGG or MetaCyc, so a group may be only a fragment of its pathway.

reaction | equation | compartment | EC | gene rule | PMID
rxn01966_c: alpha,alpha-Trehalose:orthophosphate beta-D-glucosyltransferase | Phosphate + TRHL ⇌ D-Glucose + beta-D-Glucose 1-phosphate | cytosol | 2.4.1.64 | 97478_._21_._peg_._425 | -
rxn01132_c: Maltose:phosphate 1-beta-D-glucosyltransferase | Phosphate + Maltose ⇌ D-Glucose + beta-D-Glucose 1-phosphate | cytosol | 2.4.1.8 | 97478_._21_._peg_._425 | -
rxn05746_c: Maltodextrin glucosidase (maltotriose) | H2O + Amylotriose ⇌ D-Glucose + Maltose | cytosol | 2.4.1.8, 3.2.1.20 | 97478_._21_._peg_._1864 | -
rxn06094_c: Dextrin 6-alpha-D-glucanohydrolase | H2O + Starch ⇌ D-Glucose + Amylose | cytosol | 3.2.1.33 | 97478_._21_._peg_._1772 | -
rxn00022_c: maltose glucohydrolase | H2O + Maltose → 2 D-Glucose | cytosol | 3.2.1.20 | 97478_._21_._peg_._1864 | -
rxn01967_c: beta-D-Glucose 1-phosphate 1,6-phosphomutase | beta-D-Glucose 1-phosphate ⇌ beta-D-Glucose 6-phosphate | cytosol | 5.4.2.6 | 97478_._21_._peg_._424 or 97478_._21_._peg_._424 | -
rxn00020_c: cellobiose glucohydrolase | H2O + CELB → 2 beta-D-Glucose | cytosol | 3.2.1.21 | 97478_._21_._peg_._30 | -
rxn00222_c: cellobiose glucohydrolase | H2O + CELB → 2 D-Glucose | cytosol | 3.2.1.21, 3.2.1.74 | 97478_._21_._peg_._30 | -
rxn00577_c: sucrose:phosphate alpha-D-glucosyltransferase | Phosphate + Sucrose ⇌ D-Fructose + Glucose-1-phosphate | cytosol | 2.4.1.7 | 97478_._21_._peg_._1376 | -
rxn00695_c: ATP:alpha-D-glucose-1-phosphate adenylyltransferase | ATP + Glucose-1-phosphate ⇌ PPi + ADPglucose | cytosol | 2.7.7.27 | 97478_._21_._peg_._334 | -

Genes: 97478_._21_._peg_._1864, 97478_._21_._peg_._334, 97478_._21_._peg_._425, 97478_._21_._peg_._30, 97478_._21_._peg_._424, 97478_._21_._peg_._1772, 97478_._21_._peg_._1376